Heme synthesis in Salmonella enterica subsp enterica serovar Enteritidis str CDC 2010K 0899
Subsystem of AGORA2 Salmonella enterica subsp enterica serovar Enteritidis str CDC 2010K 0899, a genome-scale metabolic model of Salmonella enterica subsp enterica serovar Enteritidis str CDC 2010K 0899, version 2.01. It holds 9 reactions and 8 genes.

- Fe2+ + Protoporphyrin → 2 proton + Protoheme in the cytosol. Ferrochelatase, Cytosol, encoded by SEEE0899_RS30585.
- Farnesyl diphosphate + Water + Protoheme → Heme O + Diphosphate in the cytosol. Heme O synthase (EC 2.5.1.-), encoded by SEEE0899_RS30825.
- L-Glutamate 1-semialdehyde ⇌ 5-Amino-4-oxopentanoate in the cytosol. glutamate-1-semialdehyde aminotransferase (EC 5.4.3.8), encoded by SEEE0899_RS27310.
- 2 5-Amino-4-oxopentanoate → 2 Water + proton + Porphobilinogen in the cytosol. Porphobilinogen Synthase (EC 4.2.1.24), encoded by SEEE0899_RS31165.
- Water + 4 Porphobilinogen → Hydroxymethylbilane + 4 Ammonium in the cytosol. Hydroxymethylbilane Synthase (EC 2.5.1.61, 4.3.1.8), encoded by SEEE0899_RS24595.
- Hydroxymethylbilane → Water + Uroporphyrinogen III in the cytosol. Uroporphyrinogen-Iii Synthase (EC 4.2.1.75), encoded by SEEE0899_RS24600.
- 4 proton + Uroporphyrinogen III → 4 Carbon dioxide + Coproporphyrinogen III in the cytosol. Uroporphyrinogen Decarboxylase (Uroporphyrinogen Iii) (EC 4.1.1.37), encoded by SEEE0899_RS25875.
- Coproporphyrinogen III + 2 proton + O2 → 2 Carbon dioxide + 2 Water + Protoporphyrinogen IX in the cytosol. Coproporphyrinogen Oxidase (O2 Required) (EC 1.3.3.3), encoded by SEEE0899_RS42660.
- UroporphyrinogenI + 4 proton → 4 Carbon dioxide + Coproporphyrinogen I in the cytosol. uroporphyrinogen decarboxylase (uroporphyrinogen I) (EC 4.1.1.37), encoded by SEEE0899_RS25875.

Genes: SEEE0899_RS42660, SEEE0899_RS30585, SEEE0899_RS27310, SEEE0899_RS30825, SEEE0899_RS24595, SEEE0899_RS31165, SEEE0899_RS24600, SEEE0899_RS25875